One subsystem of Stanieria-Cyanosphaera (paromita98/RECONSTRUCTION-OF-GENOME-SCALE-METABOLIC-MODEL), a genome-scale metabolic model of Stanieria cyanosphaera: 3 reactions and 1 gene.

reaction | equation | compartment | EC | gene rule | PMID
dTTP:alpha-D-glucose-1-phosphate thymidylyltransferase | Glucose-1-phosphate + TTP ⇌ PPi + dTDPglucose | cytosol | 2.7.7.24 | - | -
dTDPglucose 4,6-hydro-lyase | dTDPglucose → H2O + dTDP-4-oxo-6-deoxy-D-glucose | cytosol | 4.2.1.46 | NC_019748_1_3125509_3124481 | -
dTDP-4-dehydro-6-deoxy-D-glucose 3,5-epimerase | dTDP-4-oxo-6-deoxy-D-glucose ⇌ dTDP-4-oxo-L-rhamnose | cytosol | 5.1.3.13 | - | -

Subsystem: dTDP-4-O-demethyl-beta-L-noviose biosynthesis